Metabolic pathways - Bordetella genomosp. 13 (part 5 of 5)
KEGG pathway bgm01100
Organism: Bordetella genomosp. 13 (Prokaryotes > Bacteria > Betaproteobacteria > Bordetella)
Genes are placed on KEGG's reference pathway by orthology. The organism may not use every step.
Only part of this genome's gene assignments is listed here.

Further reactions:
  UDP-N-acetylmuramoyl-L-alanyl-D-glutamyl-6-carboxy-L-lysyl-D-alanyl-D-alanine <=> Undecaprenyl-diphospho-N-acetylmuramoyl-L-alanyl-D-glutamyl-meso-2,6-diaminopimeloyl-D-alanyl-D-alanine. UDP-N-acetylmuramoyl-L-alanyl-D-glutamyl-6-carboxy-L-lysyl-D-alanyl-D-alanine + di-trans,poly-cis-Undecaprenyl phosphate <=> UMP + Undecaprenyl-diphospho-N-acetylmuramoyl-L-alanyl-D-glutamyl-meso-2,6-diaminopimeloyl-D-alanyl-D-alanine (R05630, EC 2.7.8.13). Catalysed by phospho-N-acetylmuramoyl-pentapeptide-transferase: CAL15_19980.
  Undecaprenyl-diphospho-N-acetylmuramoyl-L-alanyl-D-glutamyl-meso-2,6-diaminopimeloyl-D-alanyl-D-alanine <=> Undecaprenyl-diphospho-N-acetylmuramoyl-(N-acetylglucosamine)-L-alanyl-D-glutamyl-meso-2,6-diaminopimeloyl-D-alanyl-D-alanine. Undecaprenyl-diphospho-N-acetylmuramoyl-L-alanyl-D-glutamyl-meso-2,6-diaminopimeloyl-D-alanyl-D-alanine + UDP-N-acetyl-alpha-D-glucosamine <=> Undecaprenyl-diphospho-N-acetylmuramoyl-(N-acetylglucosamine)-L-alanyl-D-glutamyl-meso-2,6-diaminopimeloyl-D-alanyl-D-alanine + UDP (R05032, EC 2.4.1.227). Catalysed by UDP-N-acetylglucosamine--N-acetylmuramyl-(pentapeptide) pyrophosphoryl-undecaprenol N-acetylglucosamine transferase: CAL15_19960.
  UDP-glucose <=> alpha,alpha'-Trehalose 6-phosphate. UDP-glucose + alpha-D-Glucose 6-phosphate <=> UDP + alpha,alpha'-Trehalose 6-phosphate (R02737, EC 2.4.1.15). Catalysed by trehalose 6-phosphate synthase: CAL15_11650.
  D-Glucuronolactone <=> D-Glucarate. D-Glucuronolactone + NAD+ + 2 H2O <=> D-Glucarate + NADH + H+ (R02957, EC 1.2.1.3). Catalysed by aldehyde dehydrogenase (NAD+): CAL15_00635, CAL15_12020.
  D-Glucarate <=> 5-Dehydro-4-deoxy-D-glucarate. D-Glucarate <=> 5-Dehydro-4-deoxy-D-glucarate + H2O (R02752, EC 4.2.1.40). Catalysed by glucarate dehydratase: CAL15_17105.
  2,5-Dioxopentanoate <=> 2-Oxoglutarate. 2,5-Dioxopentanoate + NAD+ + H2O <=> 2-Oxoglutarate + NADH + H+ (R11768, EC 1.2.1.-). Catalysed by alpha-ketoglutaric semialdehyde dehydrogenase: CAL15_02590.
  D-Glucarate <=> 2-Dehydro-3-deoxy-D-glucarate. D-Glucarate <=> 2-Dehydro-3-deoxy-D-glucarate + H2O (R08056, EC 4.2.1.40). Catalysed by glucarate dehydratase: CAL15_17105.
  L-Arabinonate <=> 2-Dehydro-3-deoxy-L-arabinonate. L-Arabinonate <=> 2-Dehydro-3-deoxy-L-arabinonate + H2O (R02522, EC 4.2.1.25). Catalysed by L-arabonate dehydrase: CAL15_12830.
  Indole-3-acetaldehyde <=> Indole-3-acetate. Indole-3-acetaldehyde + NAD+ + H2O <=> Indole-3-acetate + NADH + H+ (R02678, EC 1.2.1.3). Catalysed by aldehyde dehydrogenase (NAD+): CAL15_00635, CAL15_12020.
  (Indol-3-yl)acetamide <=> Indole-3-acetate. (Indol-3-yl)acetamide + H2O <=> Indole-3-acetate + Ammonia (R03096, EC 3.5.1.4). Catalysed by amidase: CAL15_13435.
  Benzoyl-CoA <=> Benzoate. ATP + Benzoate + CoA <=> AMP + Diphosphate + Benzoyl-CoA (R01422, EC 6.2.1.25). Catalysed by benzoate-CoA ligase: CAL15_08690.
  4-Hydroxybenzoyl-CoA <=> 4-Hydroxybenzoate. 4-Hydroxybenzoyl-CoA + H2O <=> 4-Hydroxybenzoate + CoA (R01301, EC 3.1.2.23). Catalysed by 4-hydroxybenzoyl-CoA thioesterase: CAL15_21095.
  Phenylacetyl-CoA <=> Phenylacetic acid. Phenylacetyl-CoA + H2O <=> Phenylacetic acid + CoA (R09840, EC 3.1.2.-). Catalysed by acyl-CoA thioesterase: CAL15_15670.
  Formylanthranilate <=> Anthranilate. Formylanthranilate + H2O <=> Formate + Anthranilate (R00988, EC 3.5.1.9). Catalysed by arylformamidase: CAL15_10540.
  Nicotinate D-ribonucleotide <=> Nicotinate D-ribonucleoside. Nicotinate D-ribonucleotide + H2O <=> Nicotinate D-ribonucleoside + Orthophosphate (R03346, EC 3.1.3.5). Catalysed by 5'-nucleotidase: CAL15_21800; 5'/3'-nucleotidase: CAL15_14055; 5'-nucleotidase / UDP-sugar diphosphatase: CAL15_05885, CAL15_07250.
  NAD+ <=> NADP+. NADPH + NAD+ + H+ <=> NADP+ + NADH + H+ (R13176, EC 7.1.1.1). Catalysed by proton-translocating NAD(P)+ transhydrogenase subunit alpha: CAL15_15045.
  dGDP <=> dGTP. dGTP + Pyruvate <=> dGDP + Phosphoenolpyruvate (R01858, EC 2.7.1.40). Catalysed by pyruvate kinase: CAL15_19525.
  dGDP <=> dGMP. ATP + dGMP <=> ADP + dGDP (R02090, EC 2.7.4.8). Catalysed by guanylate kinase: CAL15_13815.
  L-Alanine <=> L-Aspartate. L-Aspartate <=> L-Alanine + CO2 (R00397, EC 4.1.1.12). Catalysed by aspartate 4-decarboxylase: CAL15_04880.
  L-Alanine <=> D-Alanine (R00401, EC 5.1.1.1). Catalysed by alanine racemase: CAL15_03810, CAL15_10605.
  Formate <=> CO2. Formate + NAD+ <=> H+ + CO2 + NADH (R00519, EC 1.17.1.9). Catalysed by formate dehydrogenase major subunit: CAL15_05805.
  4-Guanidinobutanamide <=> 4-Guanidinobutanoate. 4-Guanidinobutanamide + H2O <=> 4-Guanidinobutanoate + Ammonia (R03180, EC 3.5.1.4). Catalysed by amidase: CAL15_13435.
  L-Arginine <=> Octopine. Octopine + H2O + Acceptor <=> L-Arginine + Pyruvate + Reduced acceptor (R12707). Catalysed by octopine oxidase subunit B: CAL15_00185.
  Indole <=> L-Tryptophan. L-Serine + Indole <=> L-Tryptophan + H2O (R00674, EC 4.2.1.20). Catalysed by tryptophan synthase alpha chain: CAL15_16870; tryptophan synthase beta chain: CAL15_16875.
  D-Gluconic acid <=> D-Glucono-1,5-lactone. D-Glucono-1,5-lactone + H2O <=> D-Gluconic acid (R01519, EC 3.1.1.17). Catalysed by gluconolactonase: CAL15_12585, CAL15_14745.
  D-Glucono-1,5-lactone <=> beta-D-Glucose. beta-D-Glucose + NAD+ <=> D-Glucono-1,5-lactone + NADH + H+ (R01520, EC 1.1.1.47). Catalysed by glucose 1-dehydrogenase: CAL15_09125, CAL15_19235.
  D-Glucono-1,5-lactone <=> beta-D-Glucose. beta-D-Glucose + NADP+ <=> D-Glucono-1,5-lactone + NADPH + H+ (R01521, EC 1.1.1.47). Catalysed by glucose 1-dehydrogenase: CAL15_09125, CAL15_19235.
  Thymidine <=> dTMP. dTMP + H2O <=> Thymidine + Orthophosphate (R01569, EC 3.1.3.5). Catalysed by 5'-nucleotidase: CAL15_21800; 5'/3'-nucleotidase: CAL15_14055; 5'-nucleotidase / UDP-sugar diphosphatase: CAL15_05885, CAL15_07250.
  3-Hydroxypimeloyl-CoA <=> 3-Oxopimeloyl-CoA. 3-Hydroxypimeloyl-CoA + NAD+ <=> 3-Oxopimeloyl-CoA + NADH + H+ (R05305, EC 1.1.1.35). Catalysed by 3-hydroxyacyl-CoA dehydrogenase / enoyl-CoA hydratase / 3-hydroxybutyryl-CoA epimerase: CAL15_11440.
  3-Oxopimeloyl-CoA <=> Glutaryl-CoA. 3-Oxopimeloyl-CoA + CoA <=> Glutaryl-CoA + Acetyl-CoA (R05586, EC 2.3.1.16). Catalysed by acetyl-CoA acyltransferase: CAL15_11455.
  Urea <=> Urea-1-carboxylate. ATP + Urea + HCO3- <=> ADP + Orthophosphate + Urea-1-carboxylate (R00774, EC 6.3.4.6). Catalysed by urea/guanidine carboxylase: CAL15_05735.
  Urea-1-carboxylate <=> CO2. Urea-1-carboxylate + H2O <=> 2 CO2 + 2 Ammonia (R00005, EC 3.5.1.54). Catalysed by allophanate hydrolase: CAL15_05730.
  Starch <=> Dextrin. Starch <=> Dextrin + Maltose (R02112, EC 3.2.1.1). Catalysed by maltose alpha-D-glucosyltransferase / alpha-amylase: CAL15_06905.
  Maltodextrin <=> Maltose. Maltodextrin + H2O <=> Maltose (R11262, EC 3.2.1.1). Catalysed by maltose alpha-D-glucosyltransferase / alpha-amylase: CAL15_06905.
  Maltose <=> alpha,alpha-Trehalose (R01557, EC 5.4.99.16). Catalysed by maltose alpha-D-glucosyltransferase / alpha-amylase: CAL15_06905.
  Maltose <=> D-Glucose. Amylose + n D-Glucose <=> n Maltose (R05196, EC 2.4.1.25). Catalysed by 4-alpha-glucanotransferase: CAL15_06885.
  4a-Hydroxytetrahydrobiopterin <=> Dihydrobiopterin. 4a-Hydroxytetrahydrobiopterin <=> Dihydrobiopterin + H2O (R04734, EC 4.2.1.96). Catalysed by 4a-hydroxytetrahydrobiopterin dehydratase: CAL15_20710.
  Tetrahydrobiopterin <=> 7,8-Dihydrobiopterin. Tetrahydrobiopterin + NADP+ <=> 7,8-Dihydrobiopterin + NADPH + H+ (R11765, EC 1.5.1.3). Catalysed by dihydrofolate reductase: CAL15_04200.
  (2R)-3-Sulfolactate <=> 3-Sulfopyruvate. (2R)-3-Sulfolactate + NADP+ <=> 3-Sulfopyruvate + NADPH + H+ (R07137, EC 1.1.1.338). Catalysed by (2R)-3-sulfolactate dehydrogenase (NADP+): CAL15_02260.
  Ectoine <=> 5-Hydroxyectoine. Ectoine + 2-Oxoglutarate + Oxygen <=> 5-Hydroxyectoine + Succinate + CO2 (R08050, EC 1.14.11.55). Catalysed by ectoine hydroxylase: CAL15_10345.
  Reduced FMN <=> FMN. Reduced FMN + NADP+ <=> FMN + NADPH + H+ (R05706, EC 1.5.1.38). Catalysed by FMN reductase: CAL15_08860.
  S-(Hydroxymethyl)glutathione <=> S-Formylglutathione. S-(Hydroxymethyl)glutathione + NAD+ <=> S-Formylglutathione + NADH + H+ (R06983, EC 1.1.1.284). Catalysed by S-(hydroxymethyl)glutathione dehydrogenase / alcohol dehydrogenase: CAL15_01005.
  Molybdoenzyme molybdenum cofactor <=> Guanylyl molybdenum cofactor. Molybdoenzyme molybdenum cofactor + GTP <=> Guanylyl molybdenum cofactor + Diphosphate (R11581, EC 2.7.7.77). Catalysed by molybdenum cofactor guanylyltransferase: CAL15_01420.
  Molybdoenzyme molybdenum cofactor <=> Cytidylyl molybdenum cofactor. Molybdoenzyme molybdenum cofactor + CTP <=> Cytidylyl molybdenum cofactor + Diphosphate (R11582, EC 2.7.7.76). Catalysed by molybdenum cofactor cytidylyltransferase: CAL15_22405.
  Propanoate <=> Propanoyl-CoA. ATP + Propanoate + CoA <=> ADP + Orthophosphate + Propanoyl-CoA (R00920, EC 6.2.1.13). Catalysed by acetate---CoA ligase (ADP-forming): CAL15_04605, CAL15_10925, CAL15_22150.
  Propanoate <=> Propanoyl-CoA. ATP + Propanoate + CoA <=> AMP + Diphosphate + Propanoyl-CoA (R00925, EC 6.2.1.1). Catalysed by acetyl-CoA synthetase: CAL15_11540, CAL15_16385, CAL15_16570.
  Propanoate <=> Propanoyl phosphate. ATP + Propanoate <=> ADP + Propanoyl phosphate (R01353, EC 2.7.2.1). Catalysed by acetate kinase: CAL15_01460, CAL15_13625.
  myo-Inositol 4-phosphate <=> myo-Inositol. myo-Inositol 4-phosphate + H2O <=> myo-Inositol + Orthophosphate (R01186, EC 3.1.3.25). Catalysed by myo-inositol-1(or 4)-monophosphatase: CAL15_11820, CAL15_19860.
  4-Aminobutyraldehyde <=> 4-Aminobutanoate. 4-Aminobutyraldehyde + NADP+ + H2O <=> 4-Aminobutanoate + NADPH + H+ (R01986, EC 1.2.1.3). Catalysed by aldehyde dehydrogenase (NAD+): CAL15_00635, CAL15_12020.
  4-Aminobutyraldehyde <=> 4-Aminobutanoate. 4-Aminobutyraldehyde + NAD+ + H2O <=> 4-Aminobutanoate + NADH + H+ (R02549, EC 1.2.1.3). Catalysed by aldehyde dehydrogenase (NAD+): CAL15_00635, CAL15_12020.
  5-Hydroxy-N-formylkynurenine <=> 5-Hydroxykynurenine. 5-Hydroxy-N-formylkynurenine + H2O <=> 5-Hydroxykynurenine + Formate (R04911, EC 3.5.1.9). Catalysed by arylformamidase: CAL15_10540.
  3,4-Dihydroxymandelaldehyde <=> 3,4-Dihydroxyphenylethyleneglycol. 3,4-Dihydroxyphenylethyleneglycol + NAD+ <=> 3,4-Dihydroxymandelaldehyde + NADH + H+ (R04880, EC 1.1.1.1). Catalysed by S-(hydroxymethyl)glutathione dehydrogenase / alcohol dehydrogenase: CAL15_01005.
  N-Methylhydantoin <=> N-Carbamoylsarcosine. ATP + N-Methylhydantoin + 2 H2O <=> ADP + Orthophosphate + N-Carbamoylsarcosine (R03187, EC 3.5.2.14). Catalysed by N-methylhydantoinase A: CAL15_09210; N-methylhydantoinase B: CAL15_00155, CAL15_09205.
  L-Glutamate 5-semialdehyde <=> L-Glutamate. L-Glutamate 5-semialdehyde + NAD+ + H2O <=> L-Glutamate + NADH + H+ (R00245, EC 1.2.1.88). Catalysed by RHH-type transcriptional regulator, proline utilization regulon repressor / proline dehydrogenase / delta 1-pyrroline-5-carboxylate dehydrogenase: putA.
  3'-Phosphoadenylyl sulfate <=> Adenylyl sulfate. 3'-Phosphoadenylyl sulfate + H2O <=> Adenylyl sulfate + Orthophosphate (R00508, EC 3.1.3.7). Catalysed by 3'(2'), 5'-bisphosphate nucleotidase: CAL15_06555.
  Galactitol <=> D-Tagatose. Galactitol + NAD+ <=> D-Tagatose + NADH + H+ (R02928, EC 1.1.1.16). Catalysed by galactitol 2-dehydrogenase / sorbitol dehydrogenase: CAL15_12945.
  UDP-L-arabinose <=> UDP-L-arabinofuranose (R09009, EC 5.4.99.9). Catalysed by UDP-galactopyranose mutase: CAL15_23430.
  sn-Glycerol 3-phosphate <=> Glycerol. ATP + Glycerol <=> ADP + sn-Glycerol 3-phosphate (R00847, EC 2.7.1.30). Catalysed by glycerol kinase: CAL15_21280.
  Pectate <=> 4-(4-Deoxy-alpha-D-gluc-4-enuronosyl)-D-galacturonate. Pectate <=> 4-(4-Deoxy-alpha-D-gluc-4-enuronosyl)-D-galacturonate + Pectate (R02361, EC 4.2.2.2). Catalysed by pectate lyase: CAL15_19670.
  D-Glucose 6-phosphate <=> D-Fructose 6-phosphate (R00771, EC 5.3.1.9). Catalysed by glucose-6-phosphate isomerase: CAL15_04315.
  Glutathione <=> Cys-Gly. Glutathione + H2O <=> Cys-Gly + L-Glutamate (R00494, EC 3.4.19.13). Catalysed by gamma-glutamyltranspeptidase / glutathione hydrolase: CAL15_20125.
  Glutathione <=> (5-L-Glutamyl)-L-amino acid. Glutathione + L-Amino acid <=> Cys-Gly + (5-L-Glutamyl)-L-amino acid (R01262, EC 2.3.2.2). Catalysed by gamma-glutamyltranspeptidase / glutathione hydrolase: CAL15_20125.
  Glutathione <=> R-S-Glutathione. RX + Glutathione <=> Halide + R-S-Glutathione (R03522, EC 2.5.1.18). Catalysed by glutathione S-transferase: CAL15_01585, CAL15_02730, CAL15_06710, CAL15_13715, CAL15_15535, CAL15_16025, CAL15_23330.
  R-S-Glutathione <=> R-S-Cysteinylglycine. R-S-Glutathione + H2O <=> R-S-Cysteinylglycine + L-Glutamate (R03916, EC 2.3.2.2). Catalysed by gamma-glutamyltranspeptidase / glutathione hydrolase: CAL15_20125.
  Glutathione <=> 5-Oxoproline + Cys-Gly. Glutathione <=> Cys-Gly + 5-Oxoproline (R11861, EC 4.3.2.7). Catalysed by glutathione-specific gamma-glutamylcyclotransferase: CAL15_19205.
  4-Hydroxy-2-oxoglutarate <=> Glyoxylate. 4-Hydroxy-2-oxoglutarate <=> Pyruvate + Glyoxylate (R00470, EC 4.1.3.42). Catalysed by 2-dehydro-3-deoxyphosphogluconate aldolase / (4S)-4-hydroxy-2-oxoglutarate aldolase: CAL15_19145.
  L-Asparagine <=> L-Aspartate. L-Asparagine + H2O <=> L-Aspartate + Ammonia (R00485, EC 3.5.1.1). Catalysed by L-asparaginase: CAL15_23800; L-asparaginase / beta-aspartyl-peptidase: CAL15_16505.
  L-Asparagine <=> L-Aspartate. ATP + L-Aspartate + L-Glutamine + H2O <=> AMP + Diphosphate + L-Asparagine + L-Glutamate (R00578, EC 6.3.5.4). Catalysed by asparagine synthase (glutamine-hydrolysing): CAL15_04245.
  ITP <=> IMP. ITP + H2O <=> IMP + Diphosphate (R00720, EC 3.6.1.66). Catalysed by XTP/dITP diphosphohydrolase: CAL15_06340.
  ITP <=> IDP. ATP + IDP <=> ADP + ITP (R00722, EC 2.7.4.6). Catalysed by nucleoside-diphosphate kinase: CAL15_10145.
  Ethanol <=> Acetaldehyde. Ethanol + NAD+ <=> Acetaldehyde + NADH + H+ (R00754, EC 1.1.1.1). Catalysed by S-(hydroxymethyl)glutathione dehydrogenase / alcohol dehydrogenase: CAL15_01005.
  D-Sorbitol <=> D-Fructose. D-Sorbitol + NAD+ <=> D-Fructose + NADH + H+ (R00875, EC 1.1.1.-). Catalysed by galactitol 2-dehydrogenase / sorbitol dehydrogenase: CAL15_12945.
  ADP-ribose <=> D-Ribose 5-phosphate. ADP-ribose + H2O <=> AMP + D-Ribose 5-phosphate (R01054, EC 3.6.1.13, 3.6.1.-). Catalysed by ADP-ribose diphosphatase: CAL15_10675.
  Deoxycytidine <=> dCMP. dCMP + H2O <=> Deoxycytidine + Orthophosphate (R01664, EC 3.1.3.5). Catalysed by 5'-nucleotidase: CAL15_21800; 5'/3'-nucleotidase: CAL15_14055; 5'-nucleotidase / UDP-sugar diphosphatase: CAL15_05885, CAL15_07250.
  (R)-S-Lactoylglutathione <=> (R)-Lactate. (R)-S-Lactoylglutathione + H2O <=> Glutathione + (R)-Lactate (R01736, EC 3.1.2.6). Catalysed by hydroxyacylglutathione hydrolase: CAL15_20355.
  2-Keto-D-gluconic acid <=> D-Gluconic acid. D-Gluconic acid + FAD <=> 2-Keto-D-gluconic acid + FADH2 (R01741, EC 1.1.99.3). Catalysed by gluconate 2-dehydrogenase alpha chain: CAL15_23205; gluconate 2-dehydrogenase gamma chain: CAL15_23210.
  O-Acetyl-L-homoserine <=> L-Homoserine. Acetyl-CoA + L-Homoserine <=> CoA + O-Acetyl-L-homoserine (R01776, EC 2.3.1.31). Catalysed by homoserine O-acetyltransferase/O-succinyltransferase: CAL15_02290.
  Imidazole-4-acetaldehyde <=> Imidazole-4-acetate. Imidazole-4-acetaldehyde + NAD+ + H2O <=> Imidazole-4-acetate + NADH + H+ (R04065, EC 1.2.1.3). Catalysed by aldehyde dehydrogenase (NAD+): CAL15_00635, CAL15_12020.
  Nicotinamide-beta-riboside <=> Nicotinamide D-ribonucleotide. Nicotinamide D-ribonucleotide + H2O <=> Nicotinamide-beta-riboside + Orthophosphate (R02323, EC 3.1.3.5). Catalysed by 5'-nucleotidase: CAL15_21800; 5'/3'-nucleotidase: CAL15_14055; 5'-nucleotidase / UDP-sugar diphosphatase: CAL15_05885, CAL15_07250.
  Deoxyuridine <=> dUMP. dUMP + H2O <=> Deoxyuridine + Orthophosphate (R02102, EC 3.1.3.5). Catalysed by 5'-nucleotidase: CAL15_21800; 5'/3'-nucleotidase: CAL15_14055; 5'-nucleotidase / UDP-sugar diphosphatase: CAL15_05885, CAL15_07250.
  (R)-Lactaldehyde <=> Methylglyoxal. (R)-Lactaldehyde + NAD+ <=> Methylglyoxal + NADH + H+ (R02527, EC 1.1.1.79). Catalysed by glyoxylate/hydroxypyruvate reductase: CAL15_01310, CAL15_09130, CAL15_15380.
  (R)-S-Lactoylglutathione <=> Methylglyoxal. (R)-S-Lactoylglutathione <=> Glutathione + Methylglyoxal (R02530, EC 4.4.1.5). Catalysed by lactoylglutathione lyase: CAL15_19510.
  beta-D-Fructose 6-phosphate <=> alpha-D-Glucose 6-phosphate. alpha-D-Glucose 6-phosphate <=> beta-D-Fructose 6-phosphate (R02740, EC 5.3.1.9). Catalysed by glucose-6-phosphate isomerase: CAL15_04315.
  3-Oxoacyl-[acyl-carrier protein] <=> (3R)-3-Hydroxyacyl-[acyl-carrier protein]. (3R)-3-Hydroxyacyl-[acyl-carrier protein] + NADP+ <=> 3-Oxoacyl-[acyl-carrier protein] + NADPH + H+ (R02767, EC 1.1.1.100). Catalysed by 3-oxoacyl-[acyl-carrier protein] reductase: CAL15_07120, CAL15_10600, CAL15_21190, CAL15_21910, CAL15_22135.
  UDP-N-acetylmuramoyl-L-alanine <=> UDP-N-acetylmuramoyl-L-alanyl-D-glutamate. ATP + UDP-N-acetylmuramoyl-L-alanine + D-Glutamate <=> ADP + Orthophosphate + UDP-N-acetylmuramoyl-L-alanyl-D-glutamate (R02783, EC 6.3.2.9). Catalysed by UDP-N-acetylmuramoylalanine--D-glutamate ligase: CAL15_19975.
  UDPMurNAc(oyl-L-Ala-D-gamma-Glu-L-Lys-D-Ala-D-Ala) <=> MurAc(oyl-L-Ala-D-gamma-Glu-L-Lys-D-Ala-D-Ala)-diphospho-undecaprenol. UDPMurNAc(oyl-L-Ala-D-gamma-Glu-L-Lys-D-Ala-D-Ala) + di-trans,poly-cis-Undecaprenyl phosphate <=> UMP + MurAc(oyl-L-Ala-D-gamma-Glu-L-Lys-D-Ala-D-Ala)-diphospho-undecaprenol (R05629, EC 2.7.8.13). Catalysed by phospho-N-acetylmuramoyl-pentapeptide-transferase: CAL15_19980.
  MurAc(oyl-L-Ala-D-gamma-Glu-L-Lys-D-Ala-D-Ala)-diphospho-undecaprenol <=> Undecaprenyl-diphospho-N-acetylmuramoyl-(N-acetylglucosamine)-L-alanyl-gamma-D-glutamyl-L-lysyl-D-alanyl-D-alanine. MurAc(oyl-L-Ala-D-gamma-Glu-L-Lys-D-Ala-D-Ala)-diphospho-undecaprenol + UDP-N-acetyl-alpha-D-glucosamine <=> Undecaprenyl-diphospho-N-acetylmuramoyl-(N-acetylglucosamine)-L-alanyl-gamma-D-glutamyl-L-lysyl-D-alanyl-D-alanine + UDP (R05662, EC 2.4.1.227). Catalysed by UDP-N-acetylglucosamine--N-acetylmuramyl-(pentapeptide) pyrophosphoryl-undecaprenol N-acetylglucosamine transferase: CAL15_19960.
  XTP <=> Xanthosine 5'-phosphate. XTP + H2O <=> Xanthosine 5'-phosphate + Diphosphate (R02720, EC 3.6.1.66). Catalysed by XTP/dITP diphosphohydrolase: CAL15_06340.
  UDP-N-acetylmuramoyl-L-alanine <=> UDP-N-acetylmuramate. ATP + UDP-N-acetylmuramate + L-Alanine <=> ADP + Orthophosphate + UDP-N-acetylmuramoyl-L-alanine (R03193, EC 6.3.2.8). Catalysed by UDP-N-acetylmuramate--alanine ligase: CAL15_19955.
  4-Trimethylammoniobutanal <=> 4-Trimethylammoniobutanoate. 4-Trimethylammoniobutanal + NAD+ + H2O <=> 4-Trimethylammoniobutanoate + NADH + H+ (R03283, EC 1.2.1.3). Catalysed by aldehyde dehydrogenase (NAD+): CAL15_00635, CAL15_12020.
  2-Carboxy-2,5-dihydro-5-oxofuran-2-acetate <=> 3-Carboxy-cis,cis-muconate (R03307, EC 5.5.1.2). Catalysed by 3-carboxy-cis,cis-muconate cycloisomerase: CAL15_07355.
  2-Carboxy-2,5-dihydro-5-oxofuran-2-acetate <=> 2-Oxo-2,3-dihydrofuran-5-acetate. 2-Carboxy-2,5-dihydro-5-oxofuran-2-acetate <=> 2-Oxo-2,3-dihydrofuran-5-acetate + CO2 (R03470, EC 4.1.1.44). Catalysed by 4-carboxymuconolactone decarboxylase: CAL15_00455, CAL15_01205, CAL15_12595, CAL15_12670, CAL15_14530, CAL15_23235.
  2',3'-Cyclic AMP <=> 3'-AMP. 2',3'-Cyclic AMP + H2O <=> 3'-AMP (R03537, EC 3.1.4.16). Catalysed by 2',3'-cyclic-nucleotide 2'-phosphodiesterase / 3'-nucleotidase: CAL15_15615.
  3'-AMP <=> Adenosine. 3'-AMP + H2O <=> Adenosine + Orthophosphate (R01562, EC 3.1.3.6). Catalysed by 2',3'-cyclic-nucleotide 2'-phosphodiesterase / 3'-nucleotidase: CAL15_15615; 5'/3'-nucleotidase: CAL15_14055.
  2',3'-Cyclic UMP <=> 3'-UMP. 2',3'-Cyclic UMP + H2O <=> 3'-UMP (R03538, EC 3.1.4.16). Catalysed by 2',3'-cyclic-nucleotide 2'-phosphodiesterase / 3'-nucleotidase: CAL15_15615.
  3'-UMP <=> Uridine. 3'-UMP + H2O <=> Uridine + Orthophosphate (R01877, EC 3.1.3.6). Catalysed by 2',3'-cyclic-nucleotide 2'-phosphodiesterase / 3'-nucleotidase: CAL15_15615; 5'/3'-nucleotidase: CAL15_14055.
  Carbamate <=> Carbamoyl phosphate. ATP + Carbamate <=> ADP + Carbamoyl phosphate (R01395, EC 6.3.5.5). Catalysed by carbamoyl-phosphate synthase large subunit: carB; carbamoyl-phosphate synthase small subunit: CAL15_13425.
  Glutaminyl-tRNA <=> L-Glutamine. ATP + L-Glutamine + tRNA(Gln) <=> AMP + Diphosphate + Glutaminyl-tRNA (R03652, EC 6.1.1.18). Catalysed by glutaminyl-tRNA synthetase: CAL15_19085.
  Glutaminyl-tRNA <=> L-Glutamyl-tRNA(Gln). Glutaminyl-tRNA + L-Glutamate + Orthophosphate + ADP <=> L-Glutamyl-tRNA(Gln) + L-Glutamine + ATP + H2O (R03905, EC 6.3.5.7). Catalysed by aspartyl-tRNA(Asn)/glutamyl-tRNA(Gln) amidotransferase subunit A: CAL15_24115; aspartyl-tRNA(Asn)/glutamyl-tRNA(Gln) amidotransferase subunit B: gatB (CAL15_02345).
  2',3'-Cyclic CMP <=> 3'-CMP. 2',3'-Cyclic CMP + H2O <=> 3'-CMP (R03929, EC 3.1.4.16). Catalysed by 2',3'-cyclic-nucleotide 2'-phosphodiesterase / 3'-nucleotidase: CAL15_15615.
  3'-CMP <=> Cytidine. 3'-CMP + H2O <=> Cytidine + Orthophosphate (R02370, EC 3.1.3.6). Catalysed by 2',3'-cyclic-nucleotide 2'-phosphodiesterase / 3'-nucleotidase: CAL15_15615; 5'/3'-nucleotidase: CAL15_14055.
  3-Hydroxyisovaleryl-CoA <=> 3-Methylcrotonyl-CoA. 3-Hydroxyisovaleryl-CoA <=> 3-Methylcrotonyl-CoA + H2O (R04137, EC 4.2.1.17). Catalysed by 3-hydroxyacyl-CoA dehydrogenase / enoyl-CoA hydratase / 3-hydroxybutyryl-CoA epimerase: CAL15_11440.
  (2S,3S)-3-Hydroxy-2-methylbutanoyl-CoA <=> 2-Methylacetoacetyl-CoA. (2S,3S)-3-Hydroxy-2-methylbutanoyl-CoA + NAD+ <=> 2-Methylacetoacetyl-CoA + NADH + H+ (R04203, EC 1.1.1.35). Catalysed by 3-hydroxyacyl-CoA dehydrogenase / enoyl-CoA hydratase / 3-hydroxybutyryl-CoA epimerase: CAL15_11440.
  (2S,3S)-3-Hydroxy-2-methylbutanoyl-CoA <=> 2-Methylbut-2-enoyl-CoA. (2S,3S)-3-Hydroxy-2-methylbutanoyl-CoA <=> 2-Methylbut-2-enoyl-CoA + H2O (R04204, EC 4.2.1.17). Catalysed by 3-hydroxyacyl-CoA dehydrogenase / enoyl-CoA hydratase / 3-hydroxybutyryl-CoA epimerase: CAL15_11440.
  2-Methylbut-2-enoyl-CoA <=> (S)-2-Methylbutanoyl-CoA. (S)-2-Methylbutanoyl-CoA + Acceptor <=> 2-Methylbut-2-enoyl-CoA + Reduced acceptor (R03172, EC 1.3.8.7). Catalysed by acyl-CoA dehydrogenase: CAL15_04390, CAL15_05460, CAL15_21105.
  2-Pyrone-4,6-dicarboxylate <=> (1E)-4-Oxobut-1-ene-1,2,4-tricarboxylate. 2-Pyrone-4,6-dicarboxylate + H2O <=> (1E)-4-Oxobut-1-ene-1,2,4-tricarboxylate (R04277, EC 3.1.1.57). Catalysed by 2-pyrone-4,6-dicarboxylate lactonase: CAL15_12605.
  5-Hydroxyindoleacetaldehyde <=> 5-Hydroxyindoleacetate. 5-Hydroxyindoleacetaldehyde + NAD+ + H2O <=> 5-Hydroxyindoleacetate + H+ + NADH (R04903, EC 1.2.1.3). Catalysed by aldehyde dehydrogenase (NAD+): CAL15_00635, CAL15_12020.
  L-Selenomethionine <=> Selenomethionyl-tRNA(Met). ATP + L-Selenomethionine + tRNA(Met) <=> AMP + Diphosphate + Selenomethionyl-tRNA(Met) (R04773, EC 6.1.1.10). Catalysed by methionyl-tRNA synthetase: metG (CAL15_04035).
  2',3'-Cyclic GMP <=> Guanosine 3'-phosphate. 2',3'-Cyclic GMP + H2O <=> Guanosine 3'-phosphate (R05135, EC 3.1.4.16). Catalysed by 2',3'-cyclic-nucleotide 2'-phosphodiesterase / 3'-nucleotidase: CAL15_15615.
  Guanosine 3'-phosphate <=> Guanosine. Guanosine 3'-phosphate + H2O <=> Guanosine + Orthophosphate (R02148, EC 3.1.3.6). Catalysed by 2',3'-cyclic-nucleotide 2'-phosphodiesterase / 3'-nucleotidase: CAL15_15615; 5'/3'-nucleotidase: CAL15_14055.
  trans-3-Chloroacrylic acid <=> trans-3-Chloroallyl aldehyde. trans-3-Chloroallyl aldehyde + H2O <=> trans-3-Chloroacrylic acid + 2 H+ (R05237, EC 1.2.1.3). Catalysed by aldehyde dehydrogenase (NAD+): CAL15_00635, CAL15_12020.
  trans-3-Chloroallyl aldehyde <=> trans-3-Chloro-2-propene-1-ol. trans-3-Chloro-2-propene-1-ol + NAD+ <=> trans-3-Chloroallyl aldehyde + NADH + H+ (R05233, EC 1.1.1.1). Catalysed by S-(hydroxymethyl)glutathione dehydrogenase / alcohol dehydrogenase: CAL15_01005.
  cis-3-Chloroacrylic acid <=> cis-3-Chloroallyl aldehyde. cis-3-Chloroallyl aldehyde + H2O <=> cis-3-Chloroacrylic acid + 2 H+ (R05238, EC 1.2.1.3). Catalysed by aldehyde dehydrogenase (NAD+): CAL15_00635, CAL15_12020.
  cis-3-Chloroallyl aldehyde <=> cis-3-Chloro-2-propene-1-ol. cis-3-Chloro-2-propene-1-ol + NAD+ <=> cis-3-Chloroallyl aldehyde + NADH + H+ (R05234, EC 1.1.1.1). Catalysed by S-(hydroxymethyl)glutathione dehydrogenase / alcohol dehydrogenase: CAL15_01005.
  Chloroacetic acid <=> Chloroacetaldehyde. Chloroacetaldehyde + NAD+ + H2O <=> Chloroacetic acid + NADH + H+ (R05286, EC 1.2.1.3). Catalysed by aldehyde dehydrogenase (NAD+): CAL15_00635, CAL15_12020.
  cis-2-Chloro-4-carboxymethylenebut-2-en-1,4-olide <=> 2-Chloromaleylacetate. cis-2-Chloro-4-carboxymethylenebut-2-en-1,4-olide + H2O <=> 2-Chloromaleylacetate (R05511, EC 3.1.1.45). Catalysed by carboxymethylenebutenolidase: CAL15_10410.
  L-Allothreonine <=> Glycine. L-Allothreonine <=> Glycine + Acetaldehyde (R06171, EC 4.1.2.48). Catalysed by threonine aldolase: CAL15_09220, CAL15_16560.
  3-Fluoro-cis,cis-muconate <=> 4-Fluoromuconolactone (R08116, EC 5.5.1.1). Catalysed by muconate cycloisomerase: CAL15_16890.
  4-Fluoromuconolactone <=> 2-Maleylacetate. 4-Fluoromuconolactone + H2O <=> 2-Maleylacetate + Hydrofluoric acid (R08121, EC 3.1.1.45). Catalysed by carboxymethylenebutenolidase: CAL15_10410.
  Biotin sulfoxide <=> Biotin. Biotin sulfoxide + NADPH + H+ <=> Biotin + NADP+ + H2O (R10127, EC 1.-.-.-). Catalysed by biotin/methionine sulfoxide reductase: CAL15_12120.
  (S)-2-Aminobutanoate <=> 2-Oxobutanoate. (S)-2-Aminobutanoate + 2-Oxoglutarate <=> 2-Oxobutanoate + L-Glutamate (R10991, EC 2.6.1.42). Catalysed by branched-chain amino acid aminotransferase: CAL15_22105.
  (S)-2-Aminobutanoate <=> gamma-L-Glutamyl-L-2-aminobutyrate. ATP + L-Glutamate + (S)-2-Aminobutanoate <=> ADP + Orthophosphate + gamma-L-Glutamyl-L-2-aminobutyrate (R10993, EC 6.3.2.2). Catalysed by glutamate---cysteine ligase: CAL15_02235.
  gamma-L-Glutamyl-L-2-aminobutyrate <=> Ophthalmate. ATP + gamma-L-Glutamyl-L-2-aminobutyrate + Glycine <=> ADP + Orthophosphate + Ophthalmate (R10994, EC 6.3.2.3). Catalysed by glutathione synthase: CAL15_09690.
  Oxamate <=> Oxalate. Oxamate + H2O <=> Oxalate + Ammonia (R11617, EC 3.5.1.126). Catalysed by oxamate amidohydrolase: CAL15_15515.
  Acyl-[acyl-carrier protein] + Malonyl-[acyl-carrier protein] <=> 3-Oxoacyl-[acyl-carrier protein] + CO2 + Acyl-carrier protein (R02768, EC 2.3.1.179). Catalysed by 3-oxoacyl-[acyl-carrier-protein] synthase II: CAL15_16755.

Other genes on the map:
  CAL15_11715: CcoQ/FixQ family Cbb3-type cytochrome c oxidase assembly chaperone [K00407]
  CAL15_01935: F0F1 ATP synthase subunit B [K02109]
  CAL15_01930: F0F1 ATP synthase subunit C [K02110]
  CAL15_01960: F0F1 ATP synthase subunit epsilon [K02114]
  CAL15_01070: cytochrome c oxidase subunit I [K02274; EC 7.1.1.9]
  CAL15_23000: hypothetical protein [K02847; EC 2.4.99.26]
  CAL15_19990: cell division protein [K03587; EC 3.4.16.4]
  CAL15_21005: monofunctional biosynthetic peptidoglycan transglycosylase [K03814; EC 2.4.99.28]
  CAL15_14340: penicillin-binding protein [K05366; EC 2.4.99.28, 3.4.16.4]
  CAL15_23355: penicillin-binding protein [K05366; EC 2.4.99.28, 3.4.16.4]
  CAL15_14635: penicillin-binding protein 1C [K05367; EC 2.4.99.28]
  CAL15_02375: penicillin-binding protein 2 [K05515; EC 3.4.16.4]
  CAL15_20750: peptidase [K07258; EC 3.4.16.4]
  CAL15_22895: peptidase [K07258; EC 3.4.16.4]
  CAL15_05985: D-alanyl-D-alanine carboxypeptidase/D-alanyl-D-alanine-endopeptidase [K07259; EC 3.4.16.4, 3.4.21.-]
  CAL15_03525: hypothetical protein [K08738]

Modules complete in this genome:
  Valine/isoleucine biosynthesis, pyruvate => valine / 2-oxobutanoate => isoleucine (M00019)
  Serine biosynthesis, glycerate-3P => serine (M00020)
  Shikimate pathway, phosphoenolpyruvate + erythrose-4P => chorismate (M00022)
  Tryptophan biosynthesis, chorismate => tryptophan (M00023)
  Phenylalanine biosynthesis, chorismate => phenylpyruvate => phenylalanine (M00024)
  Tyrosine biosynthesis, chorismate => HPP => tyrosine (M00025)
  Tetrahydrofolate biosynthesis, GTP => THF (M00126)
  Histidine biosynthesis, PRPP => histidine (M00026)
  Ornithine biosynthesis, glutamate => ornithine (M00028)
  De novo purine biosynthesis, PRPP + glutamine => IMP (M00048)
  Adenine ribonucleotide biosynthesis, IMP => ADP,ATP (M00049)
  Guanine ribonucleotide biosynthesis, IMP => GDP,GTP (M00050)
  Cytochrome c oxidase, cbb3-type (M00156)
  Ectoine biosynthesis, aspartate => ectoine (M00033)
  Deoxyribonucleotide biosynthesis, ADP/GDP/CDP/UDP => dATP/dGTP/dCTP/dUTP (M00053)
  beta-Oxidation, acyl-CoA synthesis (M00086)
  ADP-LDmanHep biosynthesis, sedoheptulose-7P => ADP-LDmanHep (M00064)
  NADH:quinone oxidoreductase, prokaryotes (M00144)
  Succinate dehydrogenase, prokaryotes (M00149)
  Citrate cycle, first carbon oxidation, oxaloacetate => 2-oxoglutarate (M00010)
  Citrate cycle, second carbon oxidation, 2-oxoglutarate => oxaloacetate (M00011)
  Glyoxylate cycle (M00012)
  Glycolysis, core module involving three-carbon compounds (M00002)
  Gluconeogenesis, oxaloacetate => fructose-6P (M00003)
  PRPP biosynthesis, ribose-5P => PRPP (M00005)
  Glutathione biosynthesis, glutamate => glutathione (M00118)
  Pentose phosphate pathway, non-oxidative phase, fructose-6P => ribose-5P (M00007)
  Citrate cycle (TCA cycle, Krebs cycle) (M00009)
  Proline biosynthesis, glutamate => proline (M00015)
  Lysine biosynthesis, succinyl-DAP pathway, aspartate => lysine (M00016)
  Threonine biosynthesis, aspartate => homoserine => threonine (M00018)
  Heme biosynthesis, plants and bacteria, glutamate => heme (M00121)
  Cytochrome c oxidase, prokaryotes (M00155)
  Galactonate degradation, De Ley-Doudoroff pathway, galactonate => glycerate-3P (M00552)
  Glycine cleavage system (M00621)
  Isoleucine biosynthesis, threonine => 2-oxobutanoate => isoleucine (M00570)
  F-type ATPase, prokaryotes and chloroplasts (M00157)
  Phosphate acetyltransferase-acetate kinase pathway, acetyl-CoA => acetate (M00579)
  Leucine biosynthesis, 2-oxoisovalerate => 2-oxoisocaproate (M00432)
  Fatty acid biosynthesis, initiation (M00082)
  Fatty acid biosynthesis, elongation (M00083)
  CAM (Crassulacean acid metabolism), dark (M00168)
  Pyruvate oxidation, pyruvate => acetyl-CoA (M00307)
  beta-Oxidation (M00087)
  Phosphatidylethanolamine (PE) biosynthesis, PA => PS => PE (M00093)
  Arginine biosynthesis, ornithine => arginine (M00844)
  dTDP-L-Rha biosynthesis, Glc-1P => dTDP-L-Rha (M00793)
  Molybdenum cofactor biosynthesis, GTP => molybdenum cofactor (M00880)
  Pyrimidine deoxyribonucleotide biosynthesis, UDP => dTTP (M00938)
  Proline degradation, proline => glutamate (M00970)
  UDP-GlcNAc biosynthesis, prokaryotes, Fru-6P => UDP-GlcNAc (M00909)
  Adenine ribonucleotide degradation, AMP => Urate (M00958)
  UDP-MurNAc biosynthesis, Fru-6P => UDP-MurNAc (M00995)
  GDP-L-Fuc biosynthesis, GDP-Man => GDP-L-Fuc (M01016)
  UDP-GalNAcA biosynthesis, UDP-GlcNAc => UDP-GalNAcA (M01036)
  PreQ1 biosynthesis, GTP => 7-Aminomethyl-7-deazaguanine (M00988)
  UDP-MurNAc biosynthesis, anhMurNAc => UDP-MurNAc (M00996)
  UDP-Galf biosynthesis, UDP-Glc => UDP-Galf (M01004)
  Methylcitrate cycle (M00982)
  GDP-Man biosynthesis, Fru-6P => GDP-Man (M01000)

Related pathways:
  Glycolysis / Gluconeogenesis; Citrate cycle (TCA cycle); Pentose phosphate pathway; Pentose and glucuronate interconversions; Fructose and mannose metabolism; Galactose metabolism; Ascorbate and aldarate metabolism; Fatty acid biosynthesis; Fatty acid degradation; Ubiquinone and other terpenoid-quinone biosynthesis; Oxidative phosphorylation; Arginine biosynthesis; Purine metabolism; Pyrimidine metabolism; Alanine, aspartate and glutamate metabolism; Glycine, serine and threonine metabolism; Monobactam biosynthesis; Cysteine and methionine metabolism; Valine, leucine and isoleucine degradation; Valine, leucine and isoleucine biosynthesis; Lysine biosynthesis; Lysine degradation; Penicillin and cephalosporin biosynthesis; Arginine and proline metabolism; Carbapenem biosynthesis; Histidine metabolism; Tyrosine metabolism; Phenylalanine metabolism; Chlorocyclohexane and chlorobenzene degradation; Benzoate degradation; Fluorobenzoate degradation; Tryptophan metabolism; Phenylalanine, tyrosine and tryptophan biosynthesis; Novobiocin biosynthesis; Phenazine biosynthesis; beta-Alanine metabolism; Taurine and hypotaurine metabolism; Phosphonate and phosphinate metabolism; Selenocompound metabolism; Cyanoamino acid metabolism; D-Amino acid metabolism; Glutathione metabolism; Starch and sucrose metabolism; Amino sugar and nucleotide sugar metabolism; Streptomycin biosynthesis; Polyketide sugar unit biosynthesis; Acarbose and validamycin biosynthesis; Lipopolysaccharide biosynthesis; O-Antigen nucleotide sugar biosynthesis; Exopolysaccharide biosynthesis; Peptidoglycan biosynthesis; Teichoic acid biosynthesis; Glycerolipid metabolism; Inositol phosphate metabolism; Glycerophospholipid metabolism; alpha-Linolenic acid metabolism; Pyruvate metabolism; Toluene degradation; Polycyclic aromatic hydrocarbon degradation; Chloroalkane and chloroalkene degradation; Naphthalene degradation; Aminobenzoate degradation; Glyoxylate and dicarboxylate metabolism; Nitrotoluene degradation; Propanoate metabolism; Styrene degradation; Butanoate metabolism; C5-Branched dibasic acid metabolism; One carbon pool by folate; Methane metabolism; Carbon fixation by Calvin cycle; Other carbon fixation pathways; Thiamine metabolism; Riboflavin metabolism; Vitamin B6 metabolism; Nicotinate and nicotinamide metabolism; Pantothenate and CoA biosynthesis; Biotin metabolism; Lipoic acid metabolism; Folate biosynthesis; Atrazine degradation; Porphyrin metabolism; Terpenoid backbone biosynthesis; Carotenoid biosynthesis; Pinene, camphor and geraniol degradation; Nitrogen metabolism; Sulfur metabolism; Caprolactam degradation; Degradation of flavonoids; Biosynthesis of various plant secondary metabolites; Biosynthesis of unsaturated fatty acids
